Butanoate metabolism in an organism or community that the file does not name
Subsystem of NP_bin_48_pep (JianfengLiu1/Biohydrogen_GEMs_iMeta), a genome-scale metabolic model of an organism or community that the file does not name. It holds 6 reactions and 3 genes.
The model file names no subsystems; reactions are grouped by the subsystem or pathway that their identifiers have in BiGG, VMH, KEGG or MetaCyc, so a group may be only a fragment of its pathway.

- Acetaldehyde + Acetyl-CoA + H+ + NADH ⇌ S-acetoin + CoA + NAD+ in the cytosol. AAAN, encoded by NP_bin_48_GM000633.
- (R)-3-Hydroxybutanoate + NAD+ ⇌ Acetoacetate + H+ + NADH in the cytosol. 3-HYDROXYBUTYRATE-DEHYDROGENASE-RXN (EC 1.1.1.30), encoded by NP_bin_48_GM000914.
- CO2 + H2O ⇌ H+ + Bicarbonate in the cytosol. HCO3 equilibration reaction (EC 4.2.1.1), encoded by NP_bin_48_GM000467 (can also be spontaneous).
- Diacetyl + NADH + H+ → R Acetoin + NAD+ in the cytosol. ACTD_1, encoded by NP_bin_48_GM000914.
- R Acetoin + NADP+ → Diacetyl + H+ + NADPH in the cytosol. Acetoin dehydrogenase, no gene assigned.
- Diacetyl + NADH + H+ → S-acetoin + NAD+ in the cytosol. SAOR, encoded by NP_bin_48_GM000914.

Genes: NP_bin_48_GM000633, NP_bin_48_GM000914, NP_bin_48_GM000467